Homologous recombination - Bacteroides fragilis BOB25
KEGG pathway bfb03440
Organism: Bacteroides fragilis BOB25 (Prokaryotes > Bacteria > Bacteroidota > Bacteroides)
Projected from a reference pathway through KEGG orthologs, so not all of it need apply to this organism.
Class: Genetic Information Processing > Replication and repair

Genes
  VU15_17625: recombinase RecJ [K07462; EC 3.1.-.-]
  VU15_06560: single-stranded DNA-binding protein [K03111]
  VU15_04085: DNA recombination protein RecF [K03629]
  VU15_00835: DNA recombination protein RecO [K03584]
  VU15_08895: recombinase RecR [K06187]
  VU15_05305: recombinase RecA [K03553]
  VU15_00080: DNA polymerase I [K02335; EC 2.7.7.7]
  VU15_16510: ATP-dependent DNA helicase RuvA [K03550]
  VU15_00175: ATP-dependent DNA helicase RuvB [K03551; EC 5.6.2.4]
  VU15_13990: Holliday junction resolvase [K01159; EC 3.1.21.10]
  VU15_07540: ATP-dependent DNA helicase [K03655; EC 5.6.2.4]
  VU15_17770: ATP-dependent DNA helicase RecG [K03655; EC 5.6.2.4]
  VU15_02855: DNA polymerase III subunit alpha [K02337; EC 2.7.7.7]
  VU15_12820: DNA polymerase III subunit beta [K02338; EC 2.7.7.7]
  VU15_13840: DNA polymerase III subunits gamma and tau [K02343; EC 2.7.7.7]
  VU15_10570: DNA polymerase III subunit delta [K02340; EC 2.7.7.7]
  VU15_18800: DNA polymerase III subunit delta [K02341; EC 2.7.7.7]
  VU15_05110: DNA polymerase III subunit epsilon [K02342; EC 2.7.7.7]
  VU15_12815: DNA polymerase III subunit epsilon [K02342; EC 2.7.7.7]
  VU15_19430: primosomal protein N' [K04066; EC 5.6.2.4]
